One subsystem of Generic genome-scale metabolic model of Homo sapiens (jyryu3161/troppo), a genome-scale metabolic model of Homo sapiens: 128 reactions and 7 genes.

reaction | equation | compartment | EC | gene rule | PMID
HMR_2780 | CoA + O-acetylcarnitine <=> acetyl-CoA + L-carnitine | endoplasmic reticulum | 2.3.1.7 | CRAT | 14598172, 2351134, 6361812, 8132483
HMR_2778 | L-carnitine [cytosol] + O-acetylcarnitine [endoplasmic reticulum] <=> L-carnitine [endoplasmic reticulum] + O-acetylcarnitine [cytosol] | several | - | SLC22A5 | 14598172, 18406340, 6361812, 8132483, 1735445, 1988962, 2351134, 2355017, 7892212
HMR_2783 | L-carnitine [cytosol] + malonyl-carnitin [endoplasmic reticulum] <=> L-carnitine [endoplasmic reticulum] + malonyl-carnitin [cytosol] | several | - | SLC25A20 or SLC25A29 | 14598172, 18406340, 6361812, 8132483, 1735445, 1988962, 2351134, 2355017, 7892212
HMR_2785 | CoA + malonyl-carnitin <=> L-carnitine + malonyl-CoA | endoplasmic reticulum | 2.3.1.7 | CRAT | 1735445, 1988962, 2355017, 6361812, 7892212
HMR_2787 | dodecanoylcarnitine [endoplasmic reticulum] + L-carnitine [cytosol] <=> dodecanoylcarnitine [cytosol] + L-carnitine [endoplasmic reticulum] | several | - | SLC22A5 | -
HMR_2788 | CoA + dodecanoylcarnitine <=> lauroyl-CoA + L-carnitine | endoplasmic reticulum | 2.3.1.7 | CRAT | -
HMR_2789 | L-carnitine [cytosol] + tridecanoylcarnitine [endoplasmic reticulum] <=> L-carnitine [endoplasmic reticulum] + tridecanoylcarnitine [cytosol] | several | - | SLC22A5 | -
HMR_2790 | CoA + tridecanoylcarnitine <=> L-carnitine + tridecanoyl-CoA | endoplasmic reticulum | 2.3.1.7 | CRAT | -
HMR_2791 | L-carnitine [cytosol] + tetradecanoylcarnitine [endoplasmic reticulum] <=> L-carnitine [endoplasmic reticulum] + tetradecanoylcarnitine [cytosol] | several | - | SLC22A5 | -
HMR_2792 | CoA + tetradecanoylcarnitine <=> L-carnitine + myristoyl-CoA | endoplasmic reticulum | 2.3.1.7 | CRAT | -
HMR_2793 | L-carnitine [cytosol] + tetradecenoylcarnitine(5) [endoplasmic reticulum] <=> L-carnitine [endoplasmic reticulum] + tetradecenoylcarnitine(5) [cytosol] | several | - | SLC22A5 | -
HMR_2794 | (9E)-tetradecenoyl-CoA + L-carnitine <=> CoA + tetradecenoylcarnitine(5) | endoplasmic reticulum | 2.3.1.7 | CRAT | -
HMR_2795 | L-carnitine [cytosol] + tetradecenoylcarnitine(7) [endoplasmic reticulum] <=> L-carnitine [endoplasmic reticulum] + tetradecenoylcarnitine(7) [cytosol] | several | - | SLC22A5 | -
HMR_2796 | (7Z)-tetradecenoyl-CoA + L-carnitine <=> CoA + tetradecenoylcarnitine(7) | endoplasmic reticulum | 2.3.1.7 | CRAT | -
HMR_2797 | L-carnitine [cytosol] + tetradecenoylcarnitine(9) [endoplasmic reticulum] <=> L-carnitine [endoplasmic reticulum] + tetradecenoylcarnitine(9) [cytosol] | several | - | SLC22A5 | -
HMR_2798 | 5-tetradecenoyl-CoA + L-carnitine <=> CoA + tetradecenoylcarnitine(9) | endoplasmic reticulum | 2.3.1.7 | CRAT | -
HMR_2799 | L-carnitine [cytosol] + pentadecanoylcarnitine [endoplasmic reticulum] <=> L-carnitine [endoplasmic reticulum] + pentadecanoylcarnitine [cytosol] | several | - | SLC22A5 | -
HMR_2800 | CoA + pentadecanoylcarnitine <=> L-carnitine + pentadecanoyl-CoA | endoplasmic reticulum | 2.3.1.7 | CRAT | -
HMR_2803 | CoA + L-palmitoylcarnitine <=> L-carnitine + palmitoyl-CoA | endoplasmic reticulum | 2.3.1.7 | CRAT | 1735445, 1988962, 2355017, 6361812, 7892212, 7711730
HMR_2805 | hexadecenoylcarnitine(9) [endoplasmic reticulum] + L-carnitine [cytosol] <=> hexadecenoylcarnitine(9) [cytosol] + L-carnitine [endoplasmic reticulum] | several | - | SLC22A5 | -
HMR_2806 | 7-hexadecenoyl-CoA + L-carnitine <=> CoA + hexadecenoylcarnitine(9) | endoplasmic reticulum | 2.3.1.7 | CRAT | -
HMR_2807 | L-carnitine [cytosol] + palmitoleoyl-carnitine [endoplasmic reticulum] <=> L-carnitine [endoplasmic reticulum] + palmitoleoyl-carnitine [cytosol] | several | - | SLC22A5 | 14598172, 18406340, 6361812, 8132483, 1735445, 1988962, 2351134, 2355017, 7892212
HMR_2809 | CoA + palmitoleoyl-carnitine <=> L-carnitine + palmitoleoyl-CoA | endoplasmic reticulum | 2.3.1.7 | CRAT | 1735445, 1988962, 2355017, 6361812, 7892212
HMR_2811 | heptadecanoylcarnitine [endoplasmic reticulum] + L-carnitine [cytosol] <=> heptadecanoylcarnitine [cytosol] + L-carnitine [endoplasmic reticulum] | several | - | SLC22A5 | -
HMR_2812 | CoA + heptadecanoylcarnitine <=> heptadecanoyl-CoA + L-carnitine | endoplasmic reticulum | 2.3.1.7 | CRAT | -
HMR_2813 | heptadecenoylcarnitine(7) [endoplasmic reticulum] + L-carnitine [cytosol] <=> heptadecenoylcarnitine(7) [cytosol] + L-carnitine [endoplasmic reticulum] | several | - | SLC22A5 | -
HMR_2814 | (10Z)-heptadecenoyl-CoA + L-carnitine <=> CoA + heptadecenoylcarnitine(7) | endoplasmic reticulum | 2.3.1.7 | CRAT | -
HMR_2815 | heptadecenoylcarnitine(8) [endoplasmic reticulum] + L-carnitine [cytosol] <=> heptadecenoylcarnitine(8) [cytosol] + L-carnitine [endoplasmic reticulum] | several | - | SLC22A5 | -
HMR_2816 | 9-heptadecenoyl-CoA + L-carnitine <=> CoA + heptadecenoylcarnitine(8) | endoplasmic reticulum | 2.3.1.7 | CRAT | -
HMR 2817 | L-carnitine [cytosol] + stearoylcarnitine [endoplasmic reticulum] <=> L-carnitine [endoplasmic reticulum] + stearoylcarnitine [cytosol] | several | - | SLC22A5 | -
Carnitine O-Acetyltransferase | CoA + stearoylcarnitine <=> L-carnitine + stearoyl-CoA | endoplasmic reticulum | 2.3.1.7 | CRAT | -
HMR 2821 | L-carnitine [cytosol] + octadecenoylcarnitine(5) [endoplasmic reticulum] <=> L-carnitine [endoplasmic reticulum] + octadecenoylcarnitine(5) [cytosol] | several | - | SLC22A5 | -
HMR_2822 | (13Z)-octadecenoyl-CoA + L-carnitine <=> CoA + octadecenoylcarnitine(5) | endoplasmic reticulum | 2.3.1.7 | CRAT | -
HMR_2823 | L-carnitine [cytosol] + octadecenoylcarnitine(7) [endoplasmic reticulum] <=> L-carnitine [endoplasmic reticulum] + octadecenoylcarnitine(7) [cytosol] | several | - | SLC22A5 | -
HMR_2824 | CoA + octadecenoylcarnitine(7) <=> cis-vaccenoyl-CoA + L-carnitine | endoplasmic reticulum | 2.3.1.7 | CRAT | -
HMR_2825 | L-carnitine [endoplasmic reticulum] + L-oleoylcarnitine [cytosol] => L-carnitine [cytosol] + L-oleoylcarnitine [endoplasmic reticulum] | several | - | SLC22A5 | 14598172, 18406340, 6361812, 8132483, 1735445, 1988962, 2351134, 2355017, 7892212
HMR_2835 | L-carnitine [cytosol] + nonadecanoylcarnitine [endoplasmic reticulum] <=> L-carnitine [endoplasmic reticulum] + nonadecanoylcarnitine [cytosol] | several | - | SLC22A5 | -
Carnitine O-Acetyltransferase | CoA + L-oleoylcarnitine <=> L-carnitine + oleoyl-CoA | endoplasmic reticulum | 2.3.1.7 | CRAT | 1735445, 1988962, 2355017, 6361812, 7892212
HMR_2829 | (9E)-octadecenoylcarnitine [cytosol] + L-carnitine [endoplasmic reticulum] => (9E)-octadecenoylcarnitine [endoplasmic reticulum] + L-carnitine [cytosol] | several | - | SLC22A5 | -
HMR_2830 | (9E)-octadecenoylcarnitine + CoA => (9E)-octadecenoyl-CoA + L-carnitine | endoplasmic reticulum | 2.3.1.7 | CRAT | -
HMR_2832 | (7Z)-octadecenoyl-CoA + L-carnitine <=> CoA + octadecenoylcarnitine(11) | endoplasmic reticulum | 2.3.1.7 | CRAT | -
HMR_2833 | (6Z,9Z)-octadecadienoylcarnitine [cytosol] + L-carnitine [endoplasmic reticulum] => (6Z,9Z)-octadecadienoylcarnitine [endoplasmic reticulum] + L-carnitine [cytosol] | several | - | SLC22A5 | -
HMR_2834 | (6Z,9Z)-octadecadienoylcarnitine + CoA => (6Z,9Z)-octadecadienoyl-CoA + L-carnitine | endoplasmic reticulum | 2.3.1.7 | CRAT | -
HMR_2836 | CoA + nonadecanoylcarnitine <=> L-carnitine + nonadecanoyl-CoA | endoplasmic reticulum | 2.3.1.7 | CRAT | -
HMR_2837 | eicosanoylcarnitine [endoplasmic reticulum] + L-carnitine [cytosol] <=> eicosanoylcarnitine [cytosol] + L-carnitine [endoplasmic reticulum] | several | - | SLC22A5 | -
HMR_2838 | CoA + eicosanoylcarnitine <=> eicosanoyl-CoA + L-carnitine | endoplasmic reticulum | 2.3.1.7 | CRAT | -
HMR_2839 | eicosenoylcarnitine(9) [endoplasmic reticulum] + L-carnitine [cytosol] <=> eicosenoylcarnitine(9) [cytosol] + L-carnitine [endoplasmic reticulum] | several | - | SLC22A5 | -
HMR_2840 | (11Z)-eicosenoyl-CoA + L-carnitine <=> CoA + eicosenoylcarnitine(9) | endoplasmic reticulum | 2.3.1.7 | CRAT | -
HMR_2841 | eicosenoylcarnitine(11) [endoplasmic reticulum] + L-carnitine [cytosol] <=> eicosenoylcarnitine(11) [cytosol] + L-carnitine [endoplasmic reticulum] | several | - | SLC22A5 | -
HMR_2842 | 9-eicosenoyl-CoA + L-carnitine <=> CoA + eicosenoylcarnitine(11) | endoplasmic reticulum | 2.3.1.7 | CRAT | -
HMR_2843 | eicosenoylcarnitine(7) [endoplasmic reticulum] + L-carnitine [cytosol] <=> eicosenoylcarnitine(7) [cytosol] + L-carnitine [endoplasmic reticulum] | several | - | SLC22A5 | -
HMR_2844 | (13Z)-eicosenoyl-CoA + L-carnitine <=> CoA + eicosenoylcarnitine(7) | endoplasmic reticulum | 2.3.1.7 | CRAT | -
HMR_2845 | (8Z,11Z)-eicosadienoylcarnitine [cytosol] + L-carnitine [endoplasmic reticulum] <=> (8Z,11Z)-eicosadienoylcarnitine [endoplasmic reticulum] + L-carnitine [cytosol] | several | - | SLC22A5 | -
HMR_2846 | (8Z,11Z)-eicosadienoyl-CoA + L-carnitine <=> (8Z,11Z)-eicosadienoylcarnitine + CoA | endoplasmic reticulum | 2.3.1.7 | CRAT | -
HMR_2847 | (5Z,8Z,11Z)-eicosatrienoylcarnitine [cytosol] + L-carnitine [endoplasmic reticulum] <=> (5Z,8Z,11Z)-eicosatrienoylcarnitine [endoplasmic reticulum] + L-carnitine [cytosol] | several | - | SLC22A5 | -
HMR_2848 | (5Z,8Z,11Z)-eicosatrienoyl-CoA + L-carnitine <=> (5Z,8Z,11Z)-eicosatrienoylcarnitine + CoA | endoplasmic reticulum | 2.3.1.7 | CRAT | -
HMR_2849 | heneicosanoylcarnitine [endoplasmic reticulum] + L-carnitine [cytosol] <=> heneicosanoylcarnitine [cytosol] + L-carnitine [endoplasmic reticulum] | several | - | SLC22A5 | -
HMR_2850 | CoA + heneicosanoylcarnitine <=> heneicosanoyl-CoA + L-carnitine | endoplasmic reticulum | 2.3.1.7 | CRAT | -
HMR 2851 | docosanoylcarnitine [endoplasmic reticulum] + L-carnitine [cytosol] <=> docosanoylcarnitine [cytosol] + L-carnitine [endoplasmic reticulum] | several | - | SLC22A5 | -
Carnitine O-Acetyltransferase | CoA + docosanoylcarnitine <=> docosanoyl-CoA + L-carnitine | endoplasmic reticulum | 2.3.1.7 | CRAT | -
HMR_2853 | docosenoylcarnitine [endoplasmic reticulum] + L-carnitine [cytosol] <=> docosenoylcarnitine [cytosol] + L-carnitine [endoplasmic reticulum] | several | - | SLC22A5 | -
HMR_2854 | (13Z)-docosenoyl-CoA + L-carnitine <=> CoA + docosenoylcarnitine | endoplasmic reticulum | 2.3.1.7 | CRAT | -
HMR_2855 | docosenoylcarnitine(11) [endoplasmic reticulum] + L-carnitine [cytosol] <=> docosenoylcarnitine(11) [cytosol] + L-carnitine [endoplasmic reticulum] | several | - | SLC22A5 | -
HMR_2856 | (11Z)-docosenoyl-CoA + L-carnitine <=> CoA + docosenoylcarnitine(11) | endoplasmic reticulum | 2.3.1.7 | CRAT | -
HMR 2857 | L-carnitine [cytosol] + octadecatrienoylcarnitine [endoplasmic reticulum] <=> L-carnitine [endoplasmic reticulum] + octadecatrienoylcarnitine [cytosol] | several | - | SLC22A5 | -
Carnitine O-Acetyltransferase | CoA + octadecatrienoylcarnitine <=> L-carnitine + linolenoyl-CoA | endoplasmic reticulum | 2.3.1.7 | CRAT | -
HMR 2861 | (6Z,9Z,12Z,15Z)-octadecatetraenoylcarnitine [cytosol] + L-carnitine [endoplasmic reticulum] <=> (6Z,9Z,12Z,15Z)-octadecatetraenoylcarnitine [endoplasmic reticulum] + L-carnitine [cytosol] | several | - | SLC22A5 | -
Carnitine O-Acetyltransferase | (6Z,9Z,12Z,15Z)-octadecatetraenoyl-CoA + L-carnitine <=> (6Z,9Z,12Z,15Z)-octadecatetraenoylcarnitine + CoA | endoplasmic reticulum | 2.3.1.7 | CRAT | -
HMR 2865 | (5Z,8Z,11Z,14Z,17Z)-eicosapentaenoylcarnitine [cytosol] + L-carnitine [endoplasmic reticulum] <=> (5Z,8Z,11Z,14Z,17Z)-eicosapentaenoylcarnitine [endoplasmic reticulum] + L-carnitine [cytosol] | several | - | SLC22A5 | -
Carnitine O-Acetyltransferase | (5Z,8Z,11Z,14Z,17Z)-eicosapentaenoyl-CoA + L-carnitine <=> (5Z,8Z,11Z,14Z,17Z)-eicosapentaenoylcarnitine + CoA | endoplasmic reticulum | 2.3.1.7 | CRAT | -
HMR_2867 | (7Z,10Z,13Z,16Z,19Z)-docosapentaenoylcarnitine [cytosol] + L-carnitine [endoplasmic reticulum] <=> (7Z,10Z,13Z,16Z,19Z)-docosapentaenoylcarnitine [endoplasmic reticulum] + L-carnitine [cytosol] | several | - | SLC22A5 | -
HMR_2868 | (7Z,10Z,13Z,16Z,19Z)-docosapentaenoyl-CoA + L-carnitine <=> (7Z,10Z,13Z,16Z,19Z)-docosapentaenoylcarnitine + CoA | endoplasmic reticulum | 2.3.1.7 | CRAT | -
HMR_2869 | docosahexaenoylcarnitine [endoplasmic reticulum] + L-carnitine [cytosol] <=> docosahexaenoylcarnitine [cytosol] + L-carnitine [endoplasmic reticulum] | several | - | SLC22A5 | -
HMR_2864 | (8Z,11Z,14Z,17Z)-eicosatetraenoyl-CoA + L-carnitine <=> (8Z,11Z,14Z,17Z)-eicosatetraenoylcarnitine + CoA | endoplasmic reticulum | 2.3.1.7 | CRAT | -
HMR_2870 | (4Z,7Z,10Z,13Z,16Z,19Z)-docosahexaenoyl-CoA + L-carnitine <=> CoA + docosahexaenoylcarnitine | endoplasmic reticulum | 2.3.1.7 | CRAT | -
HMR_2871 | (11Z,14Z,17Z)-eicosatrienoylcarnitine [cytosol] + L-carnitine [endoplasmic reticulum] <=> (11Z,14Z,17Z)-eicosatrienoylcarnitine [endoplasmic reticulum] + L-carnitine [cytosol] | several | - | SLC22A5 | -
HMR_2872 | (11Z,14Z,17Z)-eicosatrienoyl-CoA + L-carnitine <=> (11Z,14Z,17Z)-eicosatrienoylcarnitine + CoA | endoplasmic reticulum | 2.3.1.7 | CRAT | -
HMR_2873 | 13,16,19-docosatrienoylcarnitine [cytosol] + L-carnitine [endoplasmic reticulum] <=> 13,16,19-docosatrienoylcarnitine [endoplasmic reticulum] + L-carnitine [cytosol] | several | - | SLC22A5 | -
HMR_2874 | 13,16,19-docosatrienoyl-CoA + L-carnitine <=> 13,16,19-docosatrienoylcarnitine + CoA | endoplasmic reticulum | 2.3.1.7 | CRAT | -
HMR_2875 | 10,13,16,19-docosatetraenoylcarnitine [cytosol] + L-carnitine [endoplasmic reticulum] <=> 10,13,16,19-docosatetraenoylcarnitine [endoplasmic reticulum] + L-carnitine [cytosol] | several | - | SLC22A5 | -
HMR_2876 | 10,13,16,19-docosatetraenoyl-CoA + L-carnitine <=> 10,13,16,19-docosatetraenoylcarnitine + CoA | endoplasmic reticulum | 2.3.1.7 | CRAT | -
HMR_2878 | 12,15,18,21-tetracosatetraenoylcarnitine [cytosol] + L-carnitine [endoplasmic reticulum] <=> 12,15,18,21-tetracosatetraenoylcarnitine [endoplasmic reticulum] + L-carnitine [cytosol] | several | - | SLC22A5 | -
HMR_2879 | 12,15,18,21-tetracosatetraenoyl-CoA + L-carnitine <=> 12,15,18,21-tetracosatetraenoylcarnitine + CoA | endoplasmic reticulum | 2.3.1.7 | CRAT | -
HMR_2880 | L-carnitine [cytosol] + linoleic-carnitine [endoplasmic reticulum] <=> L-carnitine [endoplasmic reticulum] + linoleic-carnitine [cytosol] | several | - | SLC22A5 | -
HMR_2882 | CoA + linoleic-carnitine <=> L-carnitine + linoleoyl-CoA | endoplasmic reticulum | 2.3.1.7 | CRAT | -
HMR 2884 | gamma-linolenoylcarnitine [endoplasmic reticulum] + L-carnitine [cytosol] <=> gamma-linolenoylcarnitine [cytosol] + L-carnitine [endoplasmic reticulum] | several | - | SLC22A5 | -
Carnitine O-Acetyltransferase | CoA + gamma-linolenoylcarnitine <=> gamma-linolenoyl-CoA + L-carnitine | endoplasmic reticulum | 2.3.1.7 | CRAT | -
HMR 2888 | eicosatrienoylcarnitine [endoplasmic reticulum] + L-carnitine [cytosol] <=> eicosatrienoylcarnitine [cytosol] + L-carnitine [endoplasmic reticulum] | several | - | SLC22A5 | -
Carnitine O-Acetyltransferase | CoA + eicosatrienoylcarnitine <=> dihomo-gamma-linolenoyl-CoA + L-carnitine | endoplasmic reticulum | 2.3.1.7 | CRAT | -
HMR_2892 | arachidonyl-carnitine [endoplasmic reticulum] + L-carnitine [cytosol] <=> arachidonyl-carnitine [cytosol] + L-carnitine [endoplasmic reticulum] | several | - | SLC22A5 | -
HMR_2894 | arachidonyl-carnitine + CoA <=> arachidonyl-CoA + L-carnitine | endoplasmic reticulum | 2.3.1.7 | CRAT | -
HMR_2896 | L-carnitine [cytosol] + ocosatetraenoylcarnitine [endoplasmic reticulum] <=> L-carnitine [endoplasmic reticulum] + ocosatetraenoylcarnitine [cytosol] | several | - | SLC22A5 | -
HMR_2897 | (7Z,10Z,13Z,16Z)-docosatetraenoyl-CoA + L-carnitine <=> CoA + ocosatetraenoylcarnitine | endoplasmic reticulum | 2.3.1.7 | CRAT | -
HMR_2898 | (4Z,7Z,10Z,13Z,16Z)-docosapentaenoylcarnitine [cytosol] + L-carnitine [endoplasmic reticulum] <=> (4Z,7Z,10Z,13Z,16Z)-docosapentaenoylcarnitine [endoplasmic reticulum] + L-carnitine [cytosol] | several | - | SLC22A5 | -
HMR_2899 | (4Z,7Z,10Z,13Z,16Z)-docosapentaenoyl-CoA + L-carnitine <=> (4Z,7Z,10Z,13Z,16Z)-docosapentaenoylcarnitine + CoA | endoplasmic reticulum | 2.3.1.7 | CRAT | -
HMR_2900 | eicosadienoylcarnitine [endoplasmic reticulum] + L-carnitine [cytosol] <=> eicosadienoylcarnitine [cytosol] + L-carnitine [endoplasmic reticulum] | several | - | SLC22A5 | -
HMR_2901 | (11Z,14Z)-eicosadienoyl-CoA + L-carnitine <=> CoA + eicosadienoylcarnitine | endoplasmic reticulum | 2.3.1.7 | CRAT | -
HMR_2902 | (13Z,16Z)-docosadienoylcarnitine [cytosol] + L-carnitine [endoplasmic reticulum] <=> (13Z,16Z)-docosadienoylcarnitine [endoplasmic reticulum] + L-carnitine [cytosol] | several | - | SLC22A5 | -
HMR_2903 | (13Z,16Z)-docosadienoyl-CoA + L-carnitine <=> (13Z,16Z)-docosadienoylcarnitine + CoA + H+ | endoplasmic reticulum | 2.3.1.7 | CRAT | -
HMR_2904 | 10,13,16-docosatrienoylcarnitine [cytosol] + L-carnitine [endoplasmic reticulum] <=> 10,13,16-docosatrienoylcarnitine [endoplasmic reticulum] + L-carnitine [cytosol] | several | - | SLC22A5 | -
HMR_2905 | 10,13,16-docosatrienoyl-CoA + L-carnitine <=> 10,13,16-docosatrienoylcarnitine + CoA | endoplasmic reticulum | 2.3.1.7 | CRAT | -
HMR_2906 | CoA + tricosanoylcarnitine <=> L-carnitine + tricosanoyl-CoA | cytosol | 2.3.1.21 | CPT1A or CPT1C or CPT1B | -
HMR_2907 | L-carnitine [cytosol] + tricosanoylcarnitine [endoplasmic reticulum] <=> L-carnitine [endoplasmic reticulum] + tricosanoylcarnitine [cytosol] | several | - | SLC22A5 | -
HMR_2908 | CoA + tricosanoylcarnitine <=> L-carnitine + tricosanoyl-CoA | endoplasmic reticulum | 2.3.1.7 | CRAT | -
HMR_2910 | L-carnitine [cytosol] + tetracosanoylcarnitine [endoplasmic reticulum] <=> L-carnitine [endoplasmic reticulum] + tetracosanoylcarnitine [cytosol] | several | - | SLC22A5 | -
HMR_2911 | CoA + tetracosanoylcarnitine <=> L-carnitine + tetracosanoyl-CoA | endoplasmic reticulum | 2.3.1.7 | CRAT | -
HMR_2913 | (15Z)-tetracosenoylcarnitine [cytosol] + L-carnitine [endoplasmic reticulum] <=> (15Z)-tetracosenoylcarnitine [endoplasmic reticulum] + L-carnitine [cytosol] | several | - | SLC22A5 | -
HMR_2914 | (15Z)-tetracosenoyl-CoA + L-carnitine <=> (15Z)-tetracosenoylcarnitine + CoA | endoplasmic reticulum | 2.3.1.7 | CRAT | -
HMR_2909 | CoA + tetracosanoylcarnitine <=> L-carnitine + tetracosanoyl-CoA | cytosol | 2.3.1.21 | CPT1A or CPT1C or CPT1B | -
HMR_2912 | (15Z)-tetracosenoyl-CoA + L-carnitine <=> (15Z)-tetracosenoylcarnitine + CoA | cytosol | 2.3.1.21 | CPT1A or CPT1C or CPT1B | -
HMR_2915 | CoA + hexacosanoylcarnitine <=> hexacosanoyl-CoA + L-carnitine | cytosol | 2.3.1.21 | CPT1A or CPT1C or CPT1B | -
HMR_2916 | hexacosanoylcarnitine [endoplasmic reticulum] + L-carnitine [cytosol] <=> hexacosanoylcarnitine [cytosol] + L-carnitine [endoplasmic reticulum] | several | - | SLC22A5 | -
HMR_2917 | CoA + hexacosanoylcarnitine <=> hexacosanoyl-CoA + L-carnitine | endoplasmic reticulum | 2.3.1.7 | CRAT | -
HMR_2919 | hexacosenoylcarnitine [endoplasmic reticulum] + L-carnitine [cytosol] <=> hexacosenoylcarnitine [cytosol] + L-carnitine [endoplasmic reticulum] | several | - | SLC22A5 | -
HMR_2918 | CoA + hexacosenoylcarnitine <=> hexacosenoyl-CoA + L-carnitine | cytosol | 2.3.1.21 | CPT1A or CPT1C or CPT1B | -
HMR_2921 | (9Z,12Z,15Z,18Z,21Z)-tetracosapentaenoyl-CoA + L-carnitine <=> (9Z,12Z,15Z,18Z,21Z)-tetracosapentaenoylcarnitine + CoA | cytosol | 2.3.1.21 | CPT1A or CPT1C or CPT1B | -
HMR_2922 | (9Z,12Z,15Z,18Z,21Z)-tetracosapentaenoylcarnitine [cytosol] + L-carnitine [endoplasmic reticulum] <=> (9Z,12Z,15Z,18Z,21Z)-tetracosapentaenoylcarnitine [endoplasmic reticulum] + L-carnitine [cytosol] | several | - | SLC22A5 | -
HMR_2923 | (9Z,12Z,15Z,18Z,21Z)-tetracosapentaenoyl-CoA + L-carnitine <=> (9Z,12Z,15Z,18Z,21Z)-tetracosapentaenoylcarnitine + CoA | endoplasmic reticulum | 2.3.1.7 | CRAT | -
HMR_2924 | (9Z,12Z,15Z,18Z)-tetracosatetraenoyl-CoA + L-carnitine <=> (9Z,12Z,15Z,18Z)-tetracosatetraenoylcarnitine + CoA | cytosol | 2.3.1.21 | CPT1A or CPT1C or CPT1B | -
HMR_2925 | (9Z,12Z,15Z,18Z)-tetracosatetraenoylcarnitine [cytosol] + L-carnitine [endoplasmic reticulum] <=> (9Z,12Z,15Z,18Z)-tetracosatetraenoylcarnitine [endoplasmic reticulum] + L-carnitine [cytosol] | several | - | SLC22A5 | -
HMR_2926 | (9Z,12Z,15Z,18Z)-tetracosatetraenoyl-CoA + L-carnitine <=> (9Z,12Z,15Z,18Z)-tetracosatetraenoylcarnitine + CoA | endoplasmic reticulum | 2.3.1.7 | CRAT | -
HMR_2927 | (6Z,9Z,12Z,15Z,18Z)-tetracosapentaenoyl-CoA + L-carnitine <=> (6Z,9Z,12Z,15Z,18Z)-tetracosapentaenoylcarnitine + CoA | cytosol | 2.3.1.21 | CPT1A or CPT1C or CPT1B | -
HMR_2928 | (6Z,9Z,12Z,15Z,18Z)-tetracosapentaenoylcarnitine [cytosol] + L-carnitine [endoplasmic reticulum] <=> (6Z,9Z,12Z,15Z,18Z)-tetracosapentaenoylcarnitine [endoplasmic reticulum] + L-carnitine [cytosol] | several | - | SLC22A5 | -
HMR_2929 | (6Z,9Z,12Z,15Z,18Z)-tetracosapentaenoyl-CoA + L-carnitine <=> (6Z,9Z,12Z,15Z,18Z)-tetracosapentaenoylcarnitine + CoA | endoplasmic reticulum | 2.3.1.7 | CRAT | -
HMR_2930 | (6Z,9Z,12Z,15Z,18Z,21Z)-tetracosahexaenoyl-CoA + L-carnitine <=> (6Z,9Z,12Z,15Z,18Z,21Z)-tetracosahexaenoylcarnitine + CoA | cytosol | 2.3.1.21 | CPT1A or CPT1C or CPT1B | -
HMR_2931 | (6Z,9Z,12Z,15Z,18Z,21Z)-tetracosahexaenoylcarnitine [cytosol] + L-carnitine [endoplasmic reticulum] <=> (6Z,9Z,12Z,15Z,18Z,21Z)-tetracosahexaenoylcarnitine [endoplasmic reticulum] + L-carnitine [cytosol] | several | - | SLC22A5 | -
HMR_2932 | (6Z,9Z,12Z,15Z,18Z,21Z)-tetracosahexaenoyl-CoA + L-carnitine <=> (6Z,9Z,12Z,15Z,18Z,21Z)-tetracosahexaenoylcarnitine + CoA | endoplasmic reticulum | 2.3.1.7 | CRAT | -
HMR_2920 | CoA + hexacosenoylcarnitine <=> hexacosenoyl-CoA + L-carnitine | endoplasmic reticulum | 2.3.1.7 | CRAT | -

Genes: SLC22A5, CRAT, SLC25A20, SLC25A29, CPT1A, CPT1C, CPT1B

Subsystem: Carnitine shuttle (endoplasmic reticular)